Cardiolipin Biosynthesis CL(12:0/14:0/16:1(11Z)/24:0) (SMP0005425, PW006223)

Organism: Saccharomyces cerevisiae
Category: Metabolite Pathway / Metabolic

Reactions:
1. Hydrogen Ion + Glycerone phosphate + NADPH => NADP + Glycerol 3-phosphate
2. (2E)-Hexadecenoyl-CoA + Glycerol 3-phosphate => Coenzyme A + 1-palmitoylglycerol 3-phosphate; enzyme: Glycerol-3-phosphate O-acyltransferase (GPT2, SCT1)
3. Palmityl-CoA + 1-palmitoylglycerol 3-phosphate => Coenzyme A + PA(12:0/14:0); enzyme: oleoyl-CoA: lysophosphatidate acyltransferase (LOA1, ALE1, TGL4, SLC1, TGL5)
4. Transport: PA(12:0/14:0) [Mitochondrial Outer Membrane] => PA(12:0/14:0) [Inner Membrane]; transporter: Ups1/Mdm35p heterodimer (UPS1, MDM35)
5. Transport: PA(12:0/14:0) [Endoplasmic Reticulum] => PA(12:0/14:0) [Mitochondrial Outer Membrane]; transporter: ERMES COMPLEX (MMM1, MDM12, MDM10, MDM34)
6. Cytidine triphosphate + Hydrogen Ion + PA(12:0/14:0) => CDP-DG(12:0/14:0) + Pyrophosphate; enzyme: Phosphatidate cytidylyltransferase (CDS1, TAM41); EC 2.7.7.41
7. CDP-DG(12:0/14:0) + Glycerol 3-phosphate => Cytidine monophosphate + PGP(16:0/16:0) + Hydrogen Ion; enzyme: CDP-diacylglycerol--glycerol-3-phosphate 3-phosphatidyltransferase (PGS1); EC 2.7.8.5
8. Water + PGP(16:0/16:0) => PG(16:0/16:0) + Phosphate; enzyme: Phosphatidylglycerophosphatase GEP4, mitochondrial (GEP4); EC 3.1.3.27
9. CDP-DG(16:1(11Z)/24:0) + PG(16:0/16:0) => Cytidine monophosphate + CL(12:0/14:0/16:1(11Z)/24:0) + Hydrogen Ion; enzyme: Cardiolipin synthase (CMP-forming) (CRD1); EC 2.7.8.41
10. CL(12:0/14:0/16:1(11Z)/24:0) => CL(12:0/14:0/16:1(11Z)/24:0) (the change is not specified)
11. CL(12:0/14:0/16:1(11Z)/24:0) => 1-MLCL(0:0/16:0/16:0/16:0); enzyme: lipase Cldp1 (CENPK1137D_3078)
12. 1-MLCL(0:0/16:0/16:0/16:0) => 2-MLCL(16:0/16:0/16:0/0:0)
13. 2-MLCL(16:0/16:0/16:0/0:0) => 2-MLCL(16:0/16:0/16:0/0:0) (the change is not specified)
14. 2-MLCL(16:0/16:0/16:0/0:0) => CL(12:0/14:0/16:1(11Z)/24:0); enzyme: transacylase Taz1p (CENPK1137D_1833)

Proteins:
Glycerol-3-phosphate O-acyltransferase 2 (GPT2, P36148); Glycerol-3-phosphate O-acyltransferase 1 (SCT1, P32784); acyl-CoA:lyso-phospholipid acyltransferase (ALE1, Q08548); Probable 1-acyl-sn-glycerol-3-phosphate acyltransferase (SLC1, P33333); Lipase 4 (TGL4, P36165); Lysophosphatidic acid:oleoyl-CoA acyltransferase 1 (LOA1, Q06508); Lipase 5 (TGL5, Q12043); CDP-diacylglycerol--glycerol-3-phosphate 3-phosphatidyltransferase (PGS1, P25578); Phosphatidate cytidylyltransferase, mitochondrial (TAM41, P53230); Phosphatidylglycerophosphatase GEP4, mitochondrial (GEP4, P38812); Protein UPS1, mitochondrial (UPS1, Q05776); Mitochondrial distribution and morphology protein 34 (MDM34, P53083); Phosphatidate cytidylyltransferase (CDS1, P38221); Mitochondrial distribution and morphology protein 35 (MDM35, O60200); Maintenance of mitochondrial morphology protein 1 (MMM1, P41800); Mitochondrial distribution and morphology protein 10 (MDM10, P18409); Mitochondrial distribution and morphology protein 12 (MDM12, Q92328); Cardiolipin synthase (CMP-forming) (CRD1, Q07560); lipase Cldp1 (CENPK1137D_3078, N1P9W4); transacylase Taz1p (CENPK1137D_1833, N1NWI7)

Metabolites:
(2E)-Hexadecenoyl-CoA; 1-MLCL(0:0/16:0/16:0/16:0); 1-palmitoylglycerol 3-phosphate; 2-MLCL(16:0/16:0/16:0/0:0); CDP-DG(12:0/14:0); CDP-DG(16:1(11Z)/24:0); CL(12:0/14:0/16:1(11Z)/24:0); Coenzyme A; Cytidine monophosphate; Cytidine triphosphate; Glycerol 3-phosphate; Glycerone phosphate; Hydrogen Ion; NADP; NADPH; PA(12:0/14:0); PG(16:0/16:0); PGP(16:0/16:0); Palmityl-CoA; Phosphate; Pyrophosphate; Water

Description:
The biosynthesis of cardiolipin (CL) begins in the endoplasmic reticulum. Glycerone phosphate interacts with an NADPH resulting in the release of NADP and glycerol 3-phosphate. Glycerol 3-phosphate reacts with glycerol-3-phosphate O-acyltransferase resulting in the release of 1-acyl-sn-glycerol 3-phosphate (lysophosphatidic acid or LysoPA). The resulting compound reacts with an acyl-CoA via lysophosphatidate acyltransferase, resulting in the release of a phosphatidic acid (PA or 1,2-diacyl-sn-glycerol 3-phosphate). Phosphatidic acid is transported to the mitochondrial outer membrane. Once in, it gets transported into the mitochondrial inner membrane. The phosphatidic acid reacts with cytidine triphosphate through a phosphatidate cytidyltransferase resulting in the release of a CDP-diacylglycerol (CDP-DG). The resulting compound reacts with a glycerol 3-phosphate through a CDP-diacylglycerol-glycerol-3-phosphate 3-phosphatidyltransferase resulting in the release of cytidine monophosphate and phosphatidylglycerophosphate (PGP). PGP reacts with phosphatidylglycerophosphatase GEP4 resulting in the release of phosphatidylglycerol (PG). PG reacts with a CDP-DG through a cardiolipin synthase resulting in the release of CL and cytidine monophosphate. Cardiolipin remodelling begins with the removal of an acyl chain to form 1-monolysocardiolipin (1-MLCL) via the lipase Cld1p. This is followed by the enzyme Taz1p transferring an acyl chain from a phospholipid (e.g. phosphatidylcholine) to reform cardiolipin.

References:
PMID 8196651, PMID 7961476, PMID 15210723, PMID 7476212, PMID 8789261, PMID 9169874, PMID 11544256, PMID 8196765, PMID 24374639, PMID 7608137, PMID 1332308, PMID 8972579, PMID 8203164